gapfilled_cpd00050_c0 (C-CoMP-STC/GEM-mit1002): Amino sugar and nucleotide sugar metabolism
Organism: an organism or community that the file does not name
11 reactions and 9 genes.
The model file names no subsystems; reactions are grouped by the subsystem or pathway that their identifiers have in BiGG, VMH, KEGG or MetaCyc, so a group may be only a fragment of its pathway.

1. N-acetylmuramate 6-phosphate hydro-lyase (N-acetyl-D-glucosamine 6-phosphate forming) (rxn08044_c0), EC 4.2.1.126
   H2O + MurNAc 6-phosphate <-> H+ + D-Lactate + N-Acetyl-D-glucosamine 6-phosphate  (cytosol)
   Genes: 526

2. N-Acetyl-D-glucosamine-6-phosphate amidohydrolase (rxn01484_c0), EC 3.5.1.25
   H2O + N-Acetyl-D-glucosamine 6-phosphate <-> Acetate + D-Glucosamine phosphate  (cytosol)
   Genes: 887

3. D-Glucosamine 1-phosphate 1,6-phosphomutase (rxn01485_c0), EC 5.4.2.10
   D-Glucosamine1-phosphate <-> D-Glucosamine phosphate  (cytosol)
   Genes: 1790

4. ATP:D-glucosamine 6-phosphotransferase (rxn01439_c0), EC 2.7.1.1, 2.7.1.8
   ATP + GLUM <-> ADP + H+ + D-Glucosamine phosphate  (cytosol)

5. ATP:N-acetyl-D-glucosamine 6-phosphotransferase (rxn00892_c0), EC 2.7.1.59
   ATP + N-Acetyl-D-glucosamine <-> ADP + H+ + N-Acetyl-D-glucosamine 6-phosphate  (cytosol)

6. phosphoenolpyruvate:N-acetyl-D-mannosamine C-(1-carboxyvinyl)transferase (phosphate-hydrolysing, 2-carboxy-2-oxoethyl-forming) (rxn01316_c0), EC 2.5.1.56, 4.1.3.19
   H2O + Phosphoenolpyruvate + N-Acetyl-D-mannosamine -> Phosphate + Neu5Ac  (cytosol)
   Genes: 1045

7. UDP-N-acetylmuramate:NADP+ oxidoreductase (rxn02285_c0), EC 1.1.1.158, 1.3.1.98
   NADP + UDP-MurNAc <-> NADPH + H+ + UDP-N-acetylglucosamine enolpyruvate  (cytosol)
   Genes: 3424

8. chitobiose N-acetylglucosaminohydrolase (rxn00016_c0), EC 3.2.1.52
   H2O + Chitobiose -> 2 N-Acetyl-D-glucosamine  (cytosol)
   Genes: 1578 or 523

9. Acetyl-CoA:D-glucosamine-1-phosphate N-acetyltransferase (rxn03638_c0), EC 2.3.1.157
   Acetyl-CoA + D-Glucosamine1-phosphate -> CoA + H+ + N-Acetyl-D-glucosamine1-phosphate  (cytosol)
   Genes: 3778 and 3778

10. UTP:N-acetyl-alpha-D-glucosamine-1-phosphate uridylyltransferase (rxn00293_c0), EC 2.7.7.23
   UTP + N-Acetyl-D-glucosamine1-phosphate -> PPi + UDP-N-acetylglucosamine  (cytosol)
   Genes: 3778 and 3778

11. Phosphoenolpyruvate:UDP-N-acetyl-D-glucosamine 1-carboxyvinyl-transferase (rxn00461_c0), EC 2.5.1.7
   UDP-N-acetylglucosamine + Phosphoenolpyruvate -> Phosphate + UDP-N-acetylglucosamine enolpyruvate  (cytosol)
   Genes: 820

Genes: 887, 526, 1045, 3424, 820, 1578, 523, 3778, 1790